One subsystem of SRR9206496.asm1 (Gibbons-Lab/2021_microbiome_course_data), a genome-scale metabolic model of an organism or community that the file does not name: 5 reactions and 1 gene.
The model file names no subsystems; reactions are grouped by the subsystem or pathway that their identifiers have in BiGG, VMH, KEGG or MetaCyc, so a group may be only a fragment of its pathway.

- 4-Hydroxyphenylacetate + FADH2 + O2 → 3-4-Dihydroxyphenylacetate + FAD + H2O in the cytosol. 4 hydroxyphenylacetate 3 monooxygenase FADH2 (EC 1.14.14.9), no gene assigned.
- 3-4-Dihydroxyphenylacetate + O2 → 2-Hydroxy-5-carboxymethylmuconate-Semialdehyde + H+ in the cytosol. 3 4 dihydroxyphenylacetate 2 3 dioxygenase (EC 1.13.11.15), no gene assigned.
- 2-Hydroxy-5-carboxymethylmuconate-Semialdehyde + H2O + NAD+ → 5-Carboxymethyl-2-hydroxymuconate + 2 H+ + NADH in the cytosol. 4 carboxy 2 hydroxymuconate 6 semialdehyde dehydrogenase (EC 1.1.1.312, 1.2.1.60), no gene assigned.
- 5-Carboxymethyl-2-hydroxymuconate → 5-Carboxy-2-oxohept-3-enedioate in the cytosol. 5 carboxymethyl 2 hydroxymuconate delta isomerase (EC 5.3.3.10), no gene assigned.
- 5-Carboxy-2-oxohept-3-enedioate + H+ → 2-Hydroxyhepta-2-4-dienedioate + CO2 in the cytosol. 5 carboxy 2 oxohept 3 enedioate decarboxylation, encoded by k141_56_51.

Subsystem: 4 hydroxyphenylacetate catabolism